RNA polymerase - Escherichia coli O55:H7 CB9615 (EPEC)
KEGG pathway eok03020
Organism: Escherichia coli O55:H7 CB9615 (EPEC) (Prokaryotes > Bacteria > Enterobacteria > Escherichia)
Projected from a reference pathway through KEGG orthologs, so not all of it need apply to this organism.
Class: Genetic Information Processing > Transcription

Genes
rpoB (G2583_4803): DNA-directed RNA polymerase subunit beta [K03043; EC 2.7.7.6]
rpoC (G2583_4804): DNA-directed RNA polymerase subunit beta' [K03046; EC 2.7.7.6]
rpoA (G2583_4013): DNA-directed RNA polymerase subunit alpha [K03040; EC 2.7.7.6]
rpoZ (G2583_4385): DNA-directed RNA polymerase, subunit K/omega [K03060; EC 2.7.7.6]
